A KEGG organism pathway
Organism: Streptomyces sp. WP-1 (Prokaryotes > Bacteria > Actinomycetota > Streptomyces)
Genes are placed on KEGG's reference pathway by orthology. The organism may not use every step.
Only part of this genome's gene assignments is listed here.

Reactions
* L-4-Hydroxyphenylglycine + L-Arginine + L-Serine => Nocardicin G. 5 ATP + 3 L-4-Hydroxyphenylglycine + L-Arginine + L-Serine + H2O <=> 5 AMP + 5 Diphosphate + Nocardicin G + L-4-Hydroxyphenylglycyl-L-arginine (R10880). Catalysed by MbtH protein: QHG49_09130.
* L-Aspartate => 4-Phospho-L-aspartate. ATP + L-Aspartate <=> ADP + 4-Phospho-L-aspartate (R00480, EC 2.7.2.4). Catalysed by aspartate kinase: QHG49_16475.
* Sulfate => Adenylyl sulfate. ATP + Sulfate <=> Diphosphate + Adenylyl sulfate (R00529, EC 2.7.7.4). Catalysed by sulfate adenylyltransferase subunit 2: cysD (QHG49_08010).
* (2S,4S)-4-Hydroxy-2,3,4,5-tetrahydrodipicolinate => 2,3,4,5-Tetrahydrodipicolinate. 2,3,4,5-Tetrahydrodipicolinate + NAD+ + H2O <=> (2S,4S)-4-Hydroxy-2,3,4,5-tetrahydrodipicolinate + NADH + H+ (R04198, EC 1.17.1.8). Catalysed by 4-hydroxy-tetrahydrodipicolinate reductase: dapB (QHG49_10045).
* (2S,4S)-4-Hydroxy-2,3,4,5-tetrahydrodipicolinate => 2,3,4,5-Tetrahydrodipicolinate. 2,3,4,5-Tetrahydrodipicolinate + NADP+ + H2O <=> (2S,4S)-4-Hydroxy-2,3,4,5-tetrahydrodipicolinate + NADPH + H+ (R04199, EC 1.17.1.8). Catalysed by 4-hydroxy-tetrahydrodipicolinate reductase: dapB.

Other genes on the map
* QHG49_16470: aspartate-semialdehyde dehydrogenase [K00133; EC 1.2.1.11]
* QHG49_23000: aspartate-semialdehyde dehydrogenase [K00133; EC 1.2.1.11]

Name of this pathway: Monobactam biosynthesis - Streptomyces sp. WP-1
KEGG pathway strw00261
Class: Metabolism > Biosynthesis of other secondary metabolites
